AGORA2 Acinetobacter baumannii OIFC109: Methionine and cysteine metabolism
Organism: Acinetobacter baumannii OIFC109
22 reactions and 25 genes.

- Acetyl-CoA + L-homoserine <-> O-Acetyl-L-homoserine + CoA in the cytosol. homoserine O-trans-acetylase (EC 2.3.1.31), encoded by 903892.3.3260.peg.
- O-Acetyl-L-homoserine + Hydrogen sulfide -> Acetate + H+ + L-homocysteine in the cytosol. O-acetylhomoserine (thiol)-lyase (EC 2.5.1.49), encoded by 903892.3.1795.peg or 903892.3.2769.peg.
- O-Acetyl-L-homoserine + Reduced thioredoxin + thiosulfate(2-) <-> Acetate + H+ + L-homocysteine + Sulfite + Oxidized thioredoxin in the cytosol. O-Acetyl-L-homoserine acetate-lyase (EC 2.5.1.49), encoded by ACIN5109_RS18120 or ACIN5109_RS13485.
- O-Acetyl-L-serine + Reduced thioredoxin + thiosulfate(2-) <-> Acetate + L-cysteine + H+ + Sulfite + Oxidized thioredoxin in the cytosol. cysteine synthase (Thiosulfate) (EC 2.5.1.47), encoded by ACIN5109_RS19170.
- L-cysteine + H2O -> Hydrogen sulfide + Ammonium + Pyruvate in the cytosol. Cysteine Desulfhydrase (EC 4.4.1.1), encoded by ACIN5109_RS12800.
- O-Acetyl-L-serine + Hydrogen sulfide -> Acetate + L-cysteine + H+ in the cytosol. cysteine synthase (EC 2.5.1.47), encoded by 903892.3.2985_5.peg or 903892.3.3381_7.peg.
- Hydrogen sulfide + O-Succinyl-L-homoserine -> H+ + L-homocysteine + Succinate in the cytosol. O-succinylhomoserine lyase (H2S), irreversible (EC 4.2.99.9), encoded by ACIN5109_RS13485 or ACIN5109_RS18120.
- S-Adenosyl-L-homocysteine + H2O <-> Adenosine + L-homocysteine in the cytosol. Adenosylhomocysteinase (EC 3.3.1.1), encoded by ACIN5109_RS06655.
- L-homocysteine + L-serine -> L-cystathionine + H2O in the cytosol. Cystathionine Beta-Synthase (EC 4.2.1.22), encoded by 903892.3.2985_5.peg or 903892.3.3381_7.peg.
- L-cystathionine + H2O -> L-homocysteine + Ammonium + Pyruvate in the cytosol. cystathionine b-lyase (EC 4.4.1.8), encoded by 903892.3.1653_18.peg.
- S-Adenosyl-L-methionine + L-homocysteine -> S-Adenosyl-L-homocysteine + H+ + L-methionine in the cytosol. homocysteine S-methyltransferase (EC 2.1.1.10), encoded by 903892.3.3680.peg.
- 5 Methyltetrahydropteroyltri L glutamate + S-Adenosyl-L-homocysteine + H+ <-> S-Adenosyl-L-methionine + Tetrahydropteroyltri L glutamate in the cytosol. Methyltransferase (EC 2.1.1.-), encoded by ACIN5109_RS21610.
- S-Adenosyl-L-homocysteine + H2O <-> Adenine + S-Ribosyl-L-homocysteine in the cytosol. S-adenosylhomocysteine nucleosidase reversible (EC 3.2.2.9), encoded by ACIN5109_RS14955 and ACIN5109_RS14955.
- ATP + H2O + L-methionine -> S-Adenosyl-L-methionine + phosphate + Diphosphate in the cytosol. Methionine Adenosyltransferase (EC 2.5.1.6), encoded by ACIN5109_RS19070.
- L-Methionine Sulfoxide + Reduced thioredoxin <-> H2O + L-methionine + Oxidized thioredoxin in the cytosol. L-methionine-S-oxide reductase, reversible (EC 1.8.4.13, 1.8.4.14), encoded by ACIN5109_RS20445.
- L-homocysteine + S-Methyl-L-methionine -> H+ + 2 L-methionine in the cytosol. Homocysteine Methyltransferase (EC 2.1.1.10), encoded by ACIN5109_RS22590.
- 5-Methyltetrahydrofolate + L-homocysteine -> H+ + L-methionine + 5,6,7,8-Tetrahydrofolate in the cytosol. Methionine Synthase (EC 2.1.1.13), encoded by 903892.3.3732.peg.
- 5 Methyltetrahydropteroyltri L glutamate + L-homocysteine -> L-methionine + Tetrahydropteroyltri L glutamate in the cytosol. 5 methyltetrahydropteroyltriglutamate homocysteine S methyltransferase (EC 2.1.1.14), encoded by 903892.3.3482_18.peg.
- Phosphoadenosine phosphosulfate + Reduced thioredoxin -> 2 H+ + adenosine 3,5-bismonophosphate(4-) + Sulfite + Oxidized thioredoxin in the cytosol. RE3009C, encoded by ACIN5109_RS10225 and ACIN5109_RS10225.
- Acetyl-CoA + L-serine -> O-Acetyl-L-serine + CoA in the cytosol. Serine acetyltransferase (EC 2.3.1.30), encoded by 903892.3.119_1.peg or 903892.3.2139_2.peg or 903892.3.64_1.peg.
- 2-keto-4-methylthiobutyrate + L-glutamate -> 2-Oxoglutarate + L-methionine in the cytosol. 2-keto-4-methylthiobutyrate transamination (EC 2.6.1.5, 2.6.1.57), encoded by ACIN5109_RS14205.
- L-serine -> Ammonium + Pyruvate in the cytosol. L-Serine Ammonia-Lyase Ec:4.3.1.17, encoded by ACIN5109_RS06095 and ACIN5109_RS06095.

Genes: ACIN5109_RS21610, ACIN5109_RS06655, ACIN5109_RS14955, 903892.3.1795.peg, 903892.3.2769.peg, ACIN5109_RS18120, ACIN5109_RS13485, ACIN5109_RS12800, 903892.3.2985_5.peg, 903892.3.3381_7.peg, ACIN5109_RS19170, 903892.3.1653_18.peg, 903892.3.3680.peg, ACIN5109_RS22590, 903892.3.3260.peg, ACIN5109_RS19070, 903892.3.3732.peg, ACIN5109_RS20445, 903892.3.3482_18.peg, ACIN5109_RS10225, 903892.3.119_1.peg, 903892.3.2139_2.peg, 903892.3.64_1.peg, ACIN5109_RS14205, ACIN5109_RS06095